# Fatty acid biosynthesis - Neisseria meningitidis FAM18 (serogroup C)
KEGG pathway nmc00061
Organism: Neisseria meningitidis FAM18 (serogroup C) (Prokaryotes > Bacteria > Betaproteobacteria > Neisseria)
Derived from the reference map by orthology, which does not show that the pathway is active here.
Class: Metabolism > Lipid metabolism

Fatty acid biosynthesis, elongation (module M00083, complete in this genome):
(1) Acetyl-[acyl-carrier protein] + Malonyl-[acyl-carrier protein] => Acetoacetyl-[acp]. Acetyl-[acyl-carrier protein] + Malonyl-[acyl-carrier protein] <=> Acetoacetyl-[acp] + CO2 + Acyl-carrier protein (R04355, EC 2.3.1.179). Catalysed by 3-oxoacyl-[acyl-carrier-protein] synthase II: fabF (NMC0216), fabF2 (NMC1617).
(2) Acetoacetyl-[acp] <=> (3R)-3-Hydroxybutanoyl-[acyl-carrier protein]. (3R)-3-Hydroxybutanoyl-[acyl-carrier protein] + NADP+ <=> Acetoacetyl-[acp] + NADPH + H+ (R04533, EC 1.1.1.100). Catalysed by 3-oxoacyl-[acyl-carrier protein] reductase: fabG (NMC0302).
(3) (3R)-3-Hydroxybutanoyl-[acyl-carrier protein] <=> But-2-enoyl-[acyl-carrier protein]. (3R)-3-Hydroxybutanoyl-[acyl-carrier protein] <=> But-2-enoyl-[acyl-carrier protein] + H2O (R04428, EC 4.2.1.59). Catalysed by 3-hydroxyacyl-[acyl-carrier-protein] dehydratase: fabZ (NMC0170).
(4) But-2-enoyl-[acyl-carrier protein] <=> Butyryl-[acp]. Butyryl-[acp] + NAD+ <=> But-2-enoyl-[acyl-carrier protein] + NADH + H+ (R04429, EC 1.3.1.9). Catalysed by enoyl-[acyl-carrier protein] reductase I: fabI (NMC1834). Alternatively: Butyryl-[acp] + NADP+ <=> But-2-enoyl-[acyl-carrier protein] + NADPH + H+ (R04430, EC 1.3.1.10). Catalysed by enoyl-[acyl-carrier protein] reductase I: fabI.
(5) Butyryl-[acp] + Malonyl-[acyl-carrier protein] => 3-Oxohexanoyl-[acp]. Butyryl-[acp] + Malonyl-[acyl-carrier protein] <=> 3-Oxohexanoyl-[acp] + CO2 + Acyl-carrier protein (R04952, EC 2.3.1.179). Catalysed by 3-oxoacyl-[acyl-carrier-protein] synthase II: fabF, fabF2.
(6) 3-Oxohexanoyl-[acp] <=> (3R)-3-Hydroxyhexanoyl-[acyl-carrier protein]. (3R)-3-Hydroxyhexanoyl-[acyl-carrier protein] + NADP+ <=> 3-Oxohexanoyl-[acp] + NADPH + H+ (R04953, EC 1.1.1.100). Catalysed by 3-oxoacyl-[acyl-carrier protein] reductase: fabG.
(7) (3R)-3-Hydroxyhexanoyl-[acyl-carrier protein] <=> trans-Hex-2-enoyl-[acp]. (3R)-3-Hydroxyhexanoyl-[acyl-carrier protein] <=> trans-Hex-2-enoyl-[acp] + H2O (R04954, EC 4.2.1.59). Catalysed by 3-hydroxyacyl-[acyl-carrier-protein] dehydratase: fabZ.
(8) trans-Hex-2-enoyl-[acp] <=> Hexanoyl-[acp]. Hexanoyl-[acp] + NAD+ <=> trans-Hex-2-enoyl-[acp] + NADH + H+ (R04955, EC 1.3.1.9). Catalysed by enoyl-[acyl-carrier protein] reductase I: fabI. Alternatively: Hexanoyl-[acp] + NADP+ <=> trans-Hex-2-enoyl-[acp] + NADPH + H+ (R04956, EC 1.3.1.10). Catalysed by enoyl-[acyl-carrier protein] reductase I: fabI.
(9) Hexanoyl-[acp] + Malonyl-[acyl-carrier protein] => 3-Oxooctanoyl-[acp]. Hexanoyl-[acp] + Malonyl-[acyl-carrier protein] <=> 3-Oxooctanoyl-[acp] + CO2 + Acyl-carrier protein (R04957, EC 2.3.1.179). Catalysed by 3-oxoacyl-[acyl-carrier-protein] synthase II: fabF, fabF2.
(10) 3-Oxooctanoyl-[acp] <=> (3R)-3-Hydroxyoctanoyl-[acyl-carrier protein]. (3R)-3-Hydroxyoctanoyl-[acyl-carrier protein] + NADP+ <=> 3-Oxooctanoyl-[acp] + NADPH + H+ (R04536, EC 1.1.1.100). Catalysed by 3-oxoacyl-[acyl-carrier protein] reductase: fabG.
(11) (3R)-3-Hydroxyoctanoyl-[acyl-carrier protein] <=> trans-Oct-2-enoyl-[acp]. (3R)-3-Hydroxyoctanoyl-[acyl-carrier protein] <=> trans-Oct-2-enoyl-[acp] + H2O (R04537, EC 4.2.1.59). Catalysed by 3-hydroxyacyl-[acyl-carrier-protein] dehydratase: fabZ.
(12) trans-Oct-2-enoyl-[acp] <=> Octanoyl-[acp]. Octanoyl-[acp] + NAD+ <=> trans-Oct-2-enoyl-[acp] + NADH + H+ (R04958, EC 1.3.1.9). Catalysed by enoyl-[acyl-carrier protein] reductase I: fabI. Alternatively: Octanoyl-[acp] + NADP+ <=> trans-Oct-2-enoyl-[acp] + NADPH + H+ (R04959, EC 1.3.1.10). Catalysed by enoyl-[acyl-carrier protein] reductase I: fabI.
(13) Octanoyl-[acp] + Malonyl-[acyl-carrier protein] => 3-Oxodecanoyl-[acp]. Octanoyl-[acp] + Malonyl-[acyl-carrier protein] <=> 3-Oxodecanoyl-[acp] + CO2 + Acyl-carrier protein (R04960, EC 2.3.1.179). Catalysed by 3-oxoacyl-[acyl-carrier-protein] synthase II: fabF, fabF2.
(14) 3-Oxodecanoyl-[acp] <=> (3R)-3-Hydroxydecanoyl-[acyl-carrier protein]. (3R)-3-Hydroxydecanoyl-[acyl-carrier protein] + NADP+ <=> 3-Oxodecanoyl-[acp] + NADPH (R04534, EC 1.1.1.100). Catalysed by 3-oxoacyl-[acyl-carrier protein] reductase: fabG.
(15) (3R)-3-Hydroxydecanoyl-[acyl-carrier protein] <=> trans-Dec-2-enoyl-[acp]. (3R)-3-Hydroxydecanoyl-[acyl-carrier protein] <=> trans-Dec-2-enoyl-[acp] + H2O (R04535, EC 4.2.1.59). Catalysed by 3-hydroxyacyl-[acyl-carrier-protein] dehydratase: fabZ.
(16) trans-Dec-2-enoyl-[acp] <=> Decanoyl-[acp]. Decanoyl-[acp] + NAD+ <=> trans-Dec-2-enoyl-[acp] + NADH + H+ (R04961, EC 1.3.1.9). Catalysed by enoyl-[acyl-carrier protein] reductase I: fabI. Alternatively: Decanoyl-[acp] + NADP+ <=> trans-Dec-2-enoyl-[acp] + NADPH + H+ (R04962, EC 1.3.1.10). Catalysed by enoyl-[acyl-carrier protein] reductase I: fabI.
(17) Decanoyl-[acp] + Malonyl-[acyl-carrier protein] => 3-Oxododecanoyl-[acp]. Decanoyl-[acp] + Malonyl-[acyl-carrier protein] <=> 3-Oxododecanoyl-[acp] + CO2 + Acyl-carrier protein (R04963, EC 2.3.1.179). Catalysed by 3-oxoacyl-[acyl-carrier-protein] synthase II: fabF, fabF2.
(18) 3-Oxododecanoyl-[acp] <=> (3R)-3-Hydroxydodecanoyl-[acyl-carrier protein]. (3R)-3-Hydroxydodecanoyl-[acyl-carrier protein] + NADP+ <=> 3-Oxododecanoyl-[acp] + NADPH + H+ (R04964, EC 1.1.1.100). Catalysed by 3-oxoacyl-[acyl-carrier protein] reductase: fabG.
(19) (3R)-3-Hydroxydodecanoyl-[acyl-carrier protein] <=> trans-Dodec-2-enoyl-[acp]. (3R)-3-Hydroxydodecanoyl-[acyl-carrier protein] <=> trans-Dodec-2-enoyl-[acp] + H2O (R04965, EC 4.2.1.59). Catalysed by 3-hydroxyacyl-[acyl-carrier-protein] dehydratase: fabZ.
(20) trans-Dodec-2-enoyl-[acp] <=> Dodecanoyl-[acyl-carrier protein]. Dodecanoyl-[acyl-carrier protein] + NAD+ <=> trans-Dodec-2-enoyl-[acp] + NADH + H+ (R04724, EC 1.3.1.9). Catalysed by enoyl-[acyl-carrier protein] reductase I: fabI. Alternatively: Dodecanoyl-[acyl-carrier protein] + NADP+ <=> trans-Dodec-2-enoyl-[acp] + NADPH + H+ (R04725, EC 1.3.1.10). Catalysed by enoyl-[acyl-carrier protein] reductase I: fabI.
(21) Dodecanoyl-[acyl-carrier protein] + Malonyl-[acyl-carrier protein] => 3-Oxotetradecanoyl-[acp]. Dodecanoyl-[acyl-carrier protein] + Malonyl-[acyl-carrier protein] <=> 3-Oxotetradecanoyl-[acp] + CO2 + Acyl-carrier protein (R04726, EC 2.3.1.179). Catalysed by 3-oxoacyl-[acyl-carrier-protein] synthase II: fabF, fabF2.
(22) 3-Oxotetradecanoyl-[acp] <=> (3R)-3-Hydroxytetradecanoyl-[acyl-carrier protein]. (3R)-3-Hydroxytetradecanoyl-[acyl-carrier protein] + NADP+ <=> 3-Oxotetradecanoyl-[acp] + NADPH + H+ (R04566, EC 1.1.1.100). Catalysed by 3-oxoacyl-[acyl-carrier protein] reductase: fabG.
(23) (3R)-3-Hydroxytetradecanoyl-[acyl-carrier protein] <=> trans-Tetradec-2-enoyl-[acp]. (3R)-3-Hydroxytetradecanoyl-[acyl-carrier protein] <=> trans-Tetradec-2-enoyl-[acp] + H2O (R04568, EC 4.2.1.59). Catalysed by 3-hydroxyacyl-[acyl-carrier-protein] dehydratase: fabZ.
(24) trans-Tetradec-2-enoyl-[acp] <=> Tetradecanoyl-[acp]. Tetradecanoyl-[acp] + NAD+ <=> trans-Tetradec-2-enoyl-[acp] + NADH + H+ (R04966, EC 1.3.1.9). Catalysed by enoyl-[acyl-carrier protein] reductase I: fabI. Alternatively: Tetradecanoyl-[acp] + NADP+ <=> trans-Tetradec-2-enoyl-[acp] + NADPH + H+ (R04967, EC 1.3.1.10). Catalysed by enoyl-[acyl-carrier protein] reductase I: fabI.
(25) Tetradecanoyl-[acp] + Malonyl-[acyl-carrier protein] => 3-Oxohexadecanoyl-[acp]. Tetradecanoyl-[acp] + Malonyl-[acyl-carrier protein] <=> 3-Oxohexadecanoyl-[acp] + CO2 + Acyl-carrier protein (R04968, EC 2.3.1.179). Catalysed by 3-oxoacyl-[acyl-carrier-protein] synthase II: fabF, fabF2.
(26) 3-Oxohexadecanoyl-[acp] <=> (3R)-3-Hydroxypalmitoyl-[acyl-carrier protein]. (3R)-3-Hydroxypalmitoyl-[acyl-carrier protein] + NADP+ <=> 3-Oxohexadecanoyl-[acp] + NADPH + H+ (R04543, EC 1.1.1.100). Catalysed by 3-oxoacyl-[acyl-carrier protein] reductase: fabG.
(27) (3R)-3-Hydroxypalmitoyl-[acyl-carrier protein] <=> trans-Hexadec-2-enoyl-[acp]. (3R)-3-Hydroxypalmitoyl-[acyl-carrier protein] <=> trans-Hexadec-2-enoyl-[acp] + H2O (R04544, EC 4.2.1.59). Catalysed by 3-hydroxyacyl-[acyl-carrier-protein] dehydratase: fabZ.
(28) trans-Hexadec-2-enoyl-[acp] <=> Hexadecanoyl-[acp]. Hexadecanoyl-[acp] + NAD+ <=> trans-Hexadec-2-enoyl-[acp] + NADH + H+ (R04969, EC 1.3.1.9). Catalysed by enoyl-[acyl-carrier protein] reductase I: fabI. Alternatively: Hexadecanoyl-[acp] + NADP+ <=> trans-Hexadec-2-enoyl-[acp] + NADPH + H+ (R04970, EC 1.3.1.10). Catalysed by enoyl-[acyl-carrier protein] reductase I: fabI.

Fatty acid biosynthesis, initiation (module M00082, complete in this genome):
(1) Acetyl-CoA <=> Malonyl-CoA. ATP + Acetyl-CoA + HCO3- <=> ADP + Orthophosphate + Malonyl-CoA (R00742, EC 6.4.1.2). Catalysed by acetyl-CoA carboxylase, biotin carboxylase subunit: accC (NMC0357); acetyl-CoA carboxylase carboxyl transferase subunit alpha: accA (NMC1078); acetyl-CoA carboxylase carboxyl transferase subunit beta: accD (NMC0629); acetyl-CoA carboxylase biotin carboxyl carrier protein: accB (NMC0358).
(2) Malonyl-CoA => Malonyl-[acyl-carrier protein]. Malonyl-CoA + Acyl-carrier protein <=> CoA + Malonyl-[acyl-carrier protein] (R01626, EC 2.3.1.39). Catalysed by [acyl-carrier-protein] S-malonyltransferase: fabD (NMC0305).
(3) From the substrate of step 1: Acetyl-CoA => Acetyl-[acyl-carrier protein]. Reaction R01624. No gene is listed for this step.
(4) Acetyl-[acyl-carrier protein] + Malonyl-[acyl-carrier protein] => Acetoacetyl-[acp]. Reaction R04355 (fabF, fabF2), as in step 1 of module M00083.
  Alternative to steps 3-4: Acetyl-CoA + Malonyl-[acyl-carrier protein] => Acetoacetyl-[acp]. Acetyl-CoA + Malonyl-[acyl-carrier protein] <=> Acetoacetyl-[acp] + CoA + CO2 (R10707, EC 2.3.1.180). Catalysed by 3-oxoacyl-[acyl-carrier-protein] synthase III: fabH (NMC0307).

Further reactions:
  Hexadecanoic acid => Palmitoyl-CoA. ATP + Hexadecanoic acid + CoA <=> AMP + Palmitoyl-CoA + Diphosphate (R01280, EC 6.2.1.3). Catalysed by long-chain-fatty-acid---CoA ligase: NMC1207, fadD (NMC1472).
  Acyl-[acyl-carrier protein] + Malonyl-[acyl-carrier protein] => 3-Oxoacyl-[acyl-carrier protein]. Acyl-[acyl-carrier protein] + Malonyl-[acyl-carrier protein] <=> 3-Oxoacyl-[acyl-carrier protein] + CO2 + Acyl-carrier protein (R02768, EC 2.3.1.179). Catalysed by 3-oxoacyl-[acyl-carrier-protein] synthase II: fabF, fabF2.
  3-Oxoacyl-[acyl-carrier protein] <=> (3R)-3-Hydroxyacyl-[acyl-carrier protein]. (3R)-3-Hydroxyacyl-[acyl-carrier protein] + NADP+ <=> 3-Oxoacyl-[acyl-carrier protein] + NADPH + H+ (R02767, EC 1.1.1.100). Catalysed by 3-oxoacyl-[acyl-carrier protein] reductase: fabG.
  (3R)-3-Hydroxyacyl-[acyl-carrier protein] <=> trans-2,3-Dehydroacyl-[acyl-carrier protein]. (3R)-3-Hydroxyacyl-[acyl-carrier protein] <=> trans-2,3-Dehydroacyl-[acyl-carrier protein] + H2O (R10208, EC 4.2.1.59). Catalysed by 3-hydroxyacyl-[acyl-carrier-protein] dehydratase: fabZ.
  trans-2,3-Dehydroacyl-[acyl-carrier protein] <=> Acyl-[acyl-carrier protein]. Acyl-[acyl-carrier protein] + NAD+ <=> trans-2,3-Dehydroacyl-[acyl-carrier protein] + NADH + H+ (R01403, EC 1.3.1.9). Catalysed by enoyl-[acyl-carrier protein] reductase I: fabI.
  trans-2,3-Dehydroacyl-[acyl-carrier protein] <=> Acyl-[acyl-carrier protein]. Acyl-[acyl-carrier protein] + NADP+ <=> trans-2,3-Dehydroacyl-[acyl-carrier protein] + NADPH + H+ (R01404, EC 1.3.1.10). Catalysed by enoyl-[acyl-carrier protein] reductase I: fabI.
  Hexadecanoyl-[acp] + Malonyl-[acyl-carrier protein] => 3-Oxostearoyl-[acp]. Hexadecanoyl-[acp] + Malonyl-[acyl-carrier protein] <=> 3-Oxostearoyl-[acp] + Acyl-carrier protein + CO2 (R07762, EC 2.3.1.179). Catalysed by 3-oxoacyl-[acyl-carrier-protein] synthase II: fabF, fabF2.
  3-Oxostearoyl-[acp] <=> (3R)-3-Hydroxyoctadecanoyl-[acyl-carrier protein]. 3-Oxostearoyl-[acp] + NADPH + H+ <=> (3R)-3-Hydroxyoctadecanoyl-[acyl-carrier protein] + NADP+ (R07763, EC 1.1.1.100). Catalysed by 3-oxoacyl-[acyl-carrier protein] reductase: fabG.
  (3R)-3-Hydroxyoctadecanoyl-[acyl-carrier protein] <=> (2E)-Octadecenoyl-[acp]. (3R)-3-Hydroxyoctadecanoyl-[acyl-carrier protein] <=> (2E)-Octadecenoyl-[acp] + H2O (R07764, EC 2.3.1.-, 4.2.1.-). Catalysed by 3-hydroxyacyl-[acyl-carrier-protein] dehydratase: fabZ.
  (2E)-Octadecenoyl-[acp] <=> Octadecanoyl-[acyl-carrier protein]. (2E)-Octadecenoyl-[acp] + NADH + H+ <=> Octadecanoyl-[acyl-carrier protein] + NAD+ (R07765, EC 1.3.1.9). Catalysed by enoyl-[acyl-carrier protein] reductase I: fabI.
  Long-chain fatty acid => Long-chain acyl-CoA. ATP + Long-chain fatty acid + CoA <=> AMP + Diphosphate + Long-chain acyl-CoA (R00390, EC 6.2.1.3). Catalysed by long-chain-fatty-acid---CoA ligase: NMC1207, fadD.

Modules complete in this genome:
  beta-Oxidation, acyl-CoA synthesis (M00086)
  Fatty acid biosynthesis, initiation (M00082)
  Fatty acid biosynthesis, elongation (M00083)
